Transport reactions in Homo sapiens (part 22 of 23)
Subsystem of Generic genome-scale metabolic model of Homo sapiens (QuantitativeBiology/ai-hackathon-humangem), a genome-scale metabolic model of Homo sapiens. It holds 4018 reactions and 538 genes.

3710. transport of glycerol (cytosol to mitochondria) (MAR00446)
   glycerol [cytosol] <=> glycerol [mitochondria]
   Evidence: PMID 9124577

3711. transport of PE-LD pool (cytosol to extracellular) (MAR00469)
   ATP [cytosol] + H2O [cytosol] + PE-LD pool [cytosol] => ADP [cytosol] + H+ [cytosol] + PE-LD pool [extracellular] + Pi [cytosol]
   Evidence: PMID 12663868, 16622704, 17404808

3712. Phosphatidylethanolamine Flippase (MAR01594), EC 7.6.2.1
   ATP [cytosol] + H2O [cytosol] + PE-LD pool [extracellular] => ADP [cytosol] + H+ [cytosol] + PE-LD pool [cytosol] + Pi [cytosol]
   Genes: ABCB4 or ATP8A1 or ATP10A
   Evidence: PMID 10198212, 10856717, 11353404

3713. Phosphatidylethanolamine Flippase (MAR01596), EC 7.6.2.1
   ATP [cytosol] + H2O [cytosol] + PE-LD pool [cytosol] => ADP [cytosol] + H+ [cytosol] + PE-LD pool [mitochondria] + Pi [cytosol]
   Genes: ATP8A1 or ATP10A
   Evidence: PMID 10198212, 10856717, 11353404

3714. transport of PE-LD pool (cytosol to mitochondria) (MAR08528)
   PE-LD pool [cytosol] <=> PE-LD pool [mitochondria]

3715. Phosphatidylethanolamine Transport (MAR01601), EC 2.3.1.12
   PE-LD pool [extracellular] <=> PE-LD pool [cytosol]
   Evidence: PMID 11591435, 12814641, 15599942, 1679347, 7487879, 8188243

3716. transport of PE-LD pool (cytosol to Golgi apparatus) (MAR08527)
   PE-LD pool [cytosol] <=> PE-LD pool [Golgi apparatus]

3717. Transport of Iron (Fe2+), Mitochondrial (MAR01046)
   Fe2+ [cytosol] + H+ [inner mitochondria] => Fe2+ [mitochondria] + H+ [mitochondria]
   Evidence: PMID 10383398, 12755454

3718. transport of leukotriene E4 (cytosol to extracellular) (MAR01086)
   leukotriene E4 [cytosol] <=> leukotriene E4 [extracellular]
   Genes: SLC22A10
   Evidence: PMID 12883891, 12856180, 11023036, 1554704, 18021224, 4553030, 793184, 8725559, 8781017, 12739169

3719. transport of leukotriene E4 (cytosol to nucleus) (MAR01089)
   leukotriene E4 [cytosol] <=> leukotriene E4 [nucleus]

3720. transport of leukotriene A4 (cytosol to nucleus) (MAR01094)
   leukotriene A4 [cytosol] <=> leukotriene A4 [nucleus]

3721. transport of leukotriene B4 (cytosol to peroxisome) (MAR01104)
   leukotriene B4 [cytosol] <=> leukotriene B4 [peroxisome]

3722. transport of leukotriene E4 (cytosol to peroxisome) (MAR01286)
   leukotriene E4 [cytosol] => leukotriene E4 [peroxisome]

3723. Transport of Thromboxane B2 (MAR01316)
   thromboxane B2 [cytosol] <=> thromboxane B2 [endoplasmic reticulum]

3724. transport of cholesterol (cytosol to endoplasmic reticulum) (MAR01530)
   cholesterol [cytosol] <=> cholesterol [endoplasmic reticulum]

3725. transport of cholesterol (cytosol to endoplasmic reticulum) (MAR01910)
   ATP [endoplasmic reticulum] + cholesterol [endoplasmic reticulum] + H2O [endoplasmic reticulum] => ADP [endoplasmic reticulum] + cholesterol [cytosol] + H+ [endoplasmic reticulum] + Pi [endoplasmic reticulum]
   Evidence: PMID 15209530

3726. transport of cholesterol (cytosol to extracellular) (MAR01911)
   ATP [cytosol] + cholesterol [cytosol] + H2O [cytosol] => ADP [cytosol] + cholesterol [extracellular] + H+ [cytosol] + Pi [cytosol]
   Genes: (ABCG5 and ABCG8) or ABCA1 or ABCG1
   Evidence: PMID 12663868, 16622704, 17404808

3727. transport of cholesterol (cytosol to Golgi apparatus) (MAR01916)
   cholesterol [cytosol] <=> cholesterol [Golgi apparatus]
   Genes: HDLBP or NPC1

3728. transport of cholesterol (cytosol to Golgi apparatus) (MAR08661)
   ATP [cytosol] + cholesterol [Golgi apparatus] + H2O [cytosol] => ADP [cytosol] + cholesterol [cytosol] + H+ [cytosol] + Pi [cytosol]
   Genes: ABCA1

3729. transport of cholesterol (cytosol to lysosome) (MAR01917)
   cholesterol [cytosol] <=> cholesterol [lysosome]
   Genes: HDLBP or NPC1

3730. transport of cholesterol (lysosome to endoplasmic reticulum) (MAR05045)
   cholesterol [lysosome] <=> cholesterol [endoplasmic reticulum]

3731. ATP-Binding Cassette (ABC) Tcdb:3.A.1.204.5 (MAR02221)
   ATP [endoplasmic reticulum] + cholesterol [endoplasmic reticulum] + H2O [endoplasmic reticulum] => ADP [endoplasmic reticulum] + cholesterol [extracellular] + H+ [endoplasmic reticulum] + Pi [endoplasmic reticulum]
   Genes: ABCG5 and ABCG8
   Evidence: PMID 15209530

3732. 3'-phosphoadenylyl-sulfate:cholesterol sulfotransferase (MAR01919), EC 2.8.2.2
   cholesterol + PAPS => cholesterol-sulfate + H+ + PAP  (cytosol)
   Genes: SULT2B1 or SULT1A3

3733. transport of cholesterol-sulfate (cytosol to endoplasmic reticulum) (MAR07949)
   cholesterol-sulfate [cytosol] <=> cholesterol-sulfate [endoplasmic reticulum]

3734. Transport of Cholesterol Sulfate, Extracellular Space, within Lipoproteins (MAR11888)
   cholesterol-sulfate [cytosol] => cholesterol-sulfate [extracellular]
   Evidence: PMID 10998465

3735. Transport of pristanoyl-CoA, Peroxisomal (MAR01647)
   pristanoyl-CoA [peroxisome] <=> pristanoyl-CoA [cytosol]

3736. Transport of Pristanoylcoa from Cytosol to Peroxisomes (MAR06775)
   ATP [cytosol] + H2O [cytosol] + pristanoyl-CoA [cytosol] => ADP [cytosol] + H+ [cytosol] + Pi [cytosol] + pristanoyl-CoA [peroxisome]
   Genes: ABCD3
   Evidence: PMID 11356164

3737. Phosphatidylserine Scramblase (MAR01657)
   PS-LD pool [cytosol] <=> PS-LD pool [Golgi apparatus]
   Evidence: PMID 10856717

3738. Phosphatidylserine Flippase (MAR01661)
   ATP [cytosol] + H2O [cytosol] + PS-LD pool [extracellular] => ADP [cytosol] + H+ [cytosol] + Pi [cytosol] + PS-LD pool [cytosol]
   Genes: ATP8A1 or ATP10A
   Evidence: PMID 10198212, 10856717, 11353404

3739. Phosphatidylserine Flippase (MAR01664)
   ATP [cytosol] + H2O [cytosol] + PS-LD pool [cytosol] => ADP [cytosol] + H+ [cytosol] + Pi [cytosol] + PS-LD pool [mitochondria]
   Genes: ATP8A1 or ATP10A
   Evidence: PMID 10198212, 10856717, 11353404

3740. Transport of Phosphatidylserine (MAR01669), EC 2.7.8.8
   PS-LD pool [extracellular] <=> PS-LD pool [cytosol]

3741. Phosphatidylserine Transport by ABCa1 (MAR09901)
   ATP [cytosol] + H2O [cytosol] + PS-LD pool [cytosol] => ADP [cytosol] + H+ [cytosol] + Pi [cytosol] + PS-LD pool [extracellular]
   Genes: ABCA1

3742. transport of 7alpha-hydroxycholest-4-en-3-one (cytosol to endoplasmic reticulum) (MAR01672)
   7alpha-hydroxycholest-4-en-3-one [cytosol] <=> 7alpha-hydroxycholest-4-en-3-one [endoplasmic reticulum]
   Evidence: PMID 12543708

3743. Active Transport (MAR02297)
   7alpha-hydroxycholest-4-en-3-one [endoplasmic reticulum] + ATP [endoplasmic reticulum] + H2O [endoplasmic reticulum] => 7alpha-hydroxycholest-4-en-3-one [cytosol] + ADP [endoplasmic reticulum] + H+ [endoplasmic reticulum] + Pi [endoplasmic reticulum]
   Evidence: PMID 12543708

3744. Transport of 7Alpha-Hydroxycholest-4-En-3-One, Active Transport (MAR11383)
   7alpha-hydroxycholest-4-en-3-one [cytosol] + ATP [cytosol] + H2O [cytosol] => 7alpha-hydroxycholest-4-en-3-one [extracellular] + ADP [cytosol] + H+ [cytosol] + Pi [cytosol]
   Genes: ABCB11 or ABCC3 or ABCC11
   Evidence: PMID 19498215

3745. Transport of 7Alpha-Hydroxycholest-4-En-3-One, Sodium Symport (MAR11384)
   7alpha-hydroxycholest-4-en-3-one [cytosol] + Na+ [cytosol] <=> 7alpha-hydroxycholest-4-en-3-one [extracellular] + Na+ [extracellular]
   Genes: SLC10A1
   Evidence: PMID 19498215

3746. Ribose Transport in via Proton Symporter (MAR01707)
   H+ [extracellular] + ribose [extracellular] => H+ [cytosol] + ribose [cytosol]
   Evidence: PMID 15234337

3747. transport of ribose (cytosol to extracellular) (MAR04958)
   ribose [cytosol] <=> ribose [extracellular]
   Evidence: PMID 15234337

3748. Thiamine Transport in via Proton Symport, Mitochondrial (MAR01791), EC 2.3.1.21
   H+ [inner mitochondria] + thiamin [cytosol] => H+ [mitochondria] + thiamin [mitochondria]
   Evidence: PMID 12014993

3749. Vitamin D3 Transport from Mitochondria (MAR01822)
   vitamin D3 [mitochondria] <=> vitamin D3 [cytosol]

3750. transport of vitamin D3 (cytosol to mitochondria) (MAR02116)
   H+ [inner mitochondria] + vitamin D3 [cytosol] => H+ [mitochondria] + vitamin D3 [mitochondria]

3751. transport of vitamin D3 (cytosol to extracellular) (MAR08015)
   vitamin D3 [cytosol] => vitamin D3 [extracellular]

3752. transport of calcitriol (cytosol to mitochondria) (MAR02127)
   calcitriol [cytosol] <=> calcitriol [mitochondria]

3753. calcitriol,adrenodoxin:oxygen oxidoreductase (24-hydroxylating) (MAR02141), EC 1.14.15.16
   calcitriol + H+ + NADPH + O2 => calcitetrol + H2O + NADP+  (mitochondria)
   Genes: CYP24A1

3754. transport of fructose (cytosol to extracellular) (MAR04321)
   fructose [cytosol] <=> fructose [extracellular]
   Genes: SLC2A9 or SLC2A11 or SLC2A8 or SLC2A5 or SLC2A2 or SLC2A7
   Evidence: PMID 12750891

3755. transport of fructose (cytosol to extracellular) (MAR08872)
   fructose [extracellular] + Na+ [extracellular] => fructose [cytosol] + Na+ [cytosol]
   Genes: SLC5A9

3756. transport of 5-aminolevulinate (cytosol to mitochondria) (MAR04743)
   5-aminolevulinate [cytosol] <=> 5-aminolevulinate [mitochondria]

3757. transport of inositol (cytosol to endoplasmic reticulum) (MAR04860)
   inositol [cytosol] => inositol [endoplasmic reticulum]
   Evidence: PMID 10785372, 1313850, 1992775, 3085711, 7822436, 8240303

3758. transport of inositol (cytosol to extracellular) (MAR04861)
   inositol [cytosol] <=> inositol [extracellular]
   Genes: SLC2A13
   Evidence: PMID 10785372, 1313850, 1992775, 3085711, 7822436, 8240303

3759. transport of inositol (cytosol to extracellular) (MAR08911)
   inositol [extracellular] + Na+ [extracellular] => inositol [cytosol] + Na+ [cytosol]
   Genes: SLC5A3

3760. transport of inositol (cytosol to extracellular) (MAR08912)
   inositol [extracellular] + 2 Na+ [extracellular] => inositol [cytosol] + 2 Na+ [cytosol]
   Genes: SLC5A11 or SLC5A3

3761. transport of inositol (cytosol to extracellular) (MAR09611)
   H+ [extracellular] + inositol [extracellular] => H+ [cytosol] + inositol [cytosol]
   Genes: SLC2A13

3762. transport of thymidine (cytosol to extracellular) (MAR04983)
   Na+ [extracellular] + thymidine [extracellular] => Na+ [cytosol] + thymidine [cytosol]
   Genes: SLC28A1
   Evidence: PMID 12856181, 10772724

3763. transport of thymidine (cytosol to mitochondria) (MAR05033)
   thymidine [cytosol] <=> thymidine [mitochondria]
   Genes: SLC29A1
   Evidence: PMID 12838422, 12006583, 14747464, 16595656, 17187757, 17279066, 7479738

3764. transport of thymidine (cytosol to extracellular) (MAR05034)
   thymidine [cytosol] <=> thymidine [extracellular]
   Genes: SLC29A1 or SLC29A2
   Evidence: PMID 12838422, 12006583, 14747464, 16595656, 17187757, 17279066, 7479738

3765. transport of thymidine (cytosol to extracellular) (MAR06356)
   2 Na+ [extracellular] + thymidine [extracellular] => 2 Na+ [cytosol] + thymidine [cytosol]
   Genes: SLC28A3
   Evidence: PMID 12856181

3766. transport of thymidine (cytosol to lysosome) (MAR07726)
   thymidine [cytosol] <=> thymidine [lysosome]
   Genes: SLC29A3

3767. Thymidine Transport in via Proton Symport Reversible (MAR11417)
   H+ [extracellular] + thymidine [extracellular] <=> H+ [cytosol] + thymidine [cytosol]
   Genes: SLC28A3

3768. transport of nicotinate (cytosol to extracellular) (MAR04989)
   nicotinate [cytosol] <=> nicotinate [extracellular]
   Evidence: PMID 17928533

3769. Transport of Nicotinate (MAR07154)
   H+ [extracellular] + nicotinate [extracellular] => H+ [cytosol] + nicotinate [cytosol]
   Genes: SLC22A13
   Evidence: PMID 18411268, 15728713

3770. Nicotinate Transport by Smct1 (MAR09896)
   Na+ [extracellular] + nicotinate [extracellular] <=> Na+ [cytosol] + nicotinate [cytosol]
   Genes: SLC5A8

3771. transport of creatine (cytosol to extracellular) (MAR04992)
   creatine [cytosol] <=> creatine [extracellular]
   Genes: SLC6A8 or SLC16A9
   Evidence: PMID 11165387, 12110547, 12145274, 15918910, 3896131, 9386672

3772. transport of creatine (cytosol to extracellular) (MAR08429)
   creatine [extracellular] + 2 Na+ [extracellular] => creatine [cytosol] + 2 Na+ [cytosol]
   Genes: SLC6A8

3773. transport of creatine (cytosol to mitochondria) (MAR08428)
   creatine [cytosol] => creatine [mitochondria]

3774. transport of deoxyguanosine (cytosol to mitochondria) (MAR04997)
   deoxyguanosine [cytosol] => deoxyguanosine [mitochondria]
   Genes: SLC29A1 or SLC29A2
   Evidence: PMID 12006583, 16595656, 17187757, 3566277

3775. transport of histamine (cytosol to extracellular) (MAR04999)
   histamine [cytosol] <=> histamine [extracellular]
   Genes: SLC22A2 or SLC22A3 or SLC22A1
   Evidence: PMID 12883891

3776. S-Adenosyl-L-Methionine:Histamine N-Tele-Methyltransferase, Extracellular (MAR11777)
   histamine + SAM => H+ + N-methylhistamine + SAH  (extracellular)
   Genes: HNMT
   Evidence: PMID 12358773

3777. transport of cytidine (cytosol to extracellular) (MAR05003)
   cytidine [cytosol] <=> cytidine [extracellular]
   Genes: SLC29A1 or SLC29A2
   Evidence: PMID 12838422, 12006583, 14747464, 16595656, 17187757, 17279066, 7479738

3778. transport of cytidine (cytosol to extracellular) (MAR05038)
   cytidine [extracellular] + Na+ [extracellular] => cytidine [cytosol] + Na+ [cytosol]
   Genes: SLC28A1
   Evidence: PMID 12856181, 10772724

3779. transport of cytidine (cytosol to lysosome) (MAR07722)
   cytidine [cytosol] <=> cytidine [lysosome]
   Genes: SLC29A3

3780. transport of cytidine (cytosol to mitochondria) (MAR07723)
   cytidine [cytosol] <=> cytidine [mitochondria]
   Genes: SLC29A1

3781. transport of cytidine (cytosol to nucleus) (MAR08447)
   cytidine [cytosol] <=> cytidine [nucleus]

3782. Cytidine Transport in via Proton Symport, Reversible (MAR11397)
   cytidine [extracellular] + H+ [extracellular] <=> cytidine [cytosol] + H+ [cytosol]
   Genes: SLC28A3

3783. transport of cytidine (cytosol to extracellular) (MAR06361)
   cytidine [extracellular] + 2 Na+ [extracellular] => cytidine [cytosol] + 2 Na+ [cytosol]
   Genes: SLC28A3
   Evidence: PMID 12856181

3784. transport of deoxyuridine (cytosol to extracellular) (MAR05008)
   deoxyuridine [cytosol] <=> deoxyuridine [extracellular]
   Genes: SLC29A1 or SLC29A2
   Evidence: PMID 12838422, 12006583, 14747464, 16595656, 17187757, 17279066, 7479738

3785. transport of deoxyuridine (cytosol to extracellular) (MAR06352)
   deoxyuridine [extracellular] + Na+ [extracellular] => deoxyuridine [cytosol] + Na+ [cytosol]
   Genes: SLC28A2 or SLC28A1 or SLC28A3
   Evidence: PMID 12856181, 10772724

3786. transport of deoxyuridine (cytosol to nucleus) (MAR08868)
   deoxyuridine [cytosol] <=> deoxyuridine [nucleus]

3787. transport of deoxyuridine (cytosol to extracellular) (MAR06362)
   deoxyuridine [extracellular] + 2 Na+ [extracellular] => deoxyuridine [cytosol] + 2 Na+ [cytosol]
   Genes: SLC28A3
   Evidence: PMID 12856181

3788. transport of spermine (cytosol to extracellular) (MAR05013)
   spermine [cytosol] <=> spermine [extracellular]
   Genes: SLC22A1
   Evidence: PMID 1526979

3789. Spermine Transport via Proton Antiport (MAR11317)
   H+ [cytosol] + spermine [extracellular] <=> H+ [extracellular] + spermine [cytosol]
   Evidence: PMID 21749716

3790. transport of spermine (cytosol to peroxisome) (MAR06928)
   spermine [cytosol] <=> spermine [peroxisome]
   Genes: PXMP2
   Evidence: PMID 19352492
   Note: PXMP2 forms a non-selective pore in the peroxisomal membrane; Pxmp2-/- mice keep part of this permeability (PMID:19352492)

3791. transport of ascorbate (cytosol to extracellular) (MAR05021)
   ascorbate [extracellular] + Na+ [extracellular] => ascorbate [cytosol] + Na+ [cytosol]
   Genes: SLC23A2 or SLC23A1
   Evidence: PMID 14977409

3792. transport of ascorbate (cytosol to extracellular) (MAR08618)
   ascorbate [cytosol] <=> ascorbate [extracellular]

3793. transport of ascorbate (cytosol to extracellular) (MAR06275)
   ascorbate [extracellular] + 2 Na+ [extracellular] => ascorbate [cytosol] + 2 Na+ [cytosol]
   Genes: SLC23A2 or SLC23A1
   Evidence: PMID 12845532

3794. Transport of L-Ascorbate by Svct1 Or Svct2 Transporter (MAR06864)
   ascorbate [extracellular] + ATP [cytosol] + H2O [cytosol] + 2 Na+ [extracellular] => ADP [cytosol] + ascorbate [cytosol] + H+ [cytosol] + 2 Na+ [cytosol] + Pi [cytosol]
   Genes: SLC23A2 or SLC23A1
   Evidence: PMID 18094143, 11396616, 17222174
   Note: https://doi.org/10.1258/000456306775141713 chapter 19, page 395-398

3795. transport of uridine (cytosol to extracellular) (MAR05035)
   uridine [cytosol] <=> uridine [extracellular]
   Genes: SLC29A1 or SLC29A2
   Evidence: PMID 12838422, 12006583, 14747464, 16595656, 17187757, 17279066, 7479738

3796. transport of uridine (cytosol to extracellular) (MAR06351)
   Na+ [extracellular] + uridine [extracellular] => Na+ [cytosol] + uridine [cytosol]
   Genes: SLC28A2 or SLC28A1
   Evidence: PMID 12856181, 10772724

3797. transport of uridine (cytosol to lysosome) (MAR07718)
   uridine [cytosol] <=> uridine [lysosome]
   Genes: SLC29A3

3798. transport of uridine (cytosol to mitochondria) (MAR07719)
   uridine [cytosol] <=> uridine [mitochondria]
   Genes: SLC29A1

3799. transport of uridine (cytosol to nucleus) (MAR08862)
   uridine [cytosol] <=> uridine [nucleus]

3800. Uridine Transport in via Proton Symport Reversible (MAR11418)
   H+ [extracellular] + uridine [extracellular] <=> H+ [cytosol] + uridine [cytosol]
   Genes: SLC28A3

3801. transport of uridine (cytosol to extracellular) (MAR06358)
   2 Na+ [extracellular] + uridine [extracellular] => 2 Na+ [cytosol] + uridine [cytosol]
   Genes: SLC28A3
   Evidence: PMID 12856181

3802. transport of deoxyadenosine (cytosol to extracellular) (MAR05039)
   deoxyadenosine [extracellular] + Na+ [extracellular] => deoxyadenosine [cytosol] + Na+ [cytosol]
   Genes: SLC28A1
   Evidence: PMID 12856181, 10772724

3803. transport of deoxyadenosine (cytosol to extracellular) (MAR06367)
   deoxyadenosine [cytosol] <=> deoxyadenosine [extracellular]
   Genes: SLC29A1 or SLC29A2
   Evidence: PMID 12838422, 12006583, 14747464, 16595656, 17187757, 17279066, 7479738

3804. transport of deoxyadenosine (cytosol to extracellular) (MAR06363)
   deoxyadenosine [extracellular] + 2 Na+ [extracellular] => deoxyadenosine [cytosol] + 2 Na+ [cytosol]
   Genes: SLC28A3
   Evidence: PMID 12856181

3805. transport of deoxycytidine (cytosol to extracellular) (MAR05040)
   deoxycytidine [extracellular] + Na+ [extracellular] => deoxycytidine [cytosol] + Na+ [cytosol]
   Genes: SLC28A1
   Evidence: PMID 12856181, 10772724

3806. transport of deoxycytidine (cytosol to extracellular) (MAR06368)
   deoxycytidine [cytosol] <=> deoxycytidine [extracellular]
   Genes: SLC29A1 or SLC29A2
   Evidence: PMID 12838422, 12006583, 14747464, 16595656, 17187757, 17279066, 7479738

3807. transport of deoxycytidine (cytosol to extracellular) (MAR06364)
   deoxycytidine [extracellular] + 2 Na+ [extracellular] => deoxycytidine [cytosol] + 2 Na+ [cytosol]
   Genes: SLC28A3
   Evidence: PMID 12856181

3808. transport of deoxycytidine (cytosol to mitochondria) (MAR08475)
   deoxycytidine [cytosol] <=> deoxycytidine [mitochondria]
   Genes: SLC29A1 or SLC29A2
   Evidence: PMID 12838422, 12006583, 14747464, 16595656, 17187757, 17279066, 7479738

3809. transport of deoxycytidine (cytosol to nucleus) (MAR08476)
   deoxycytidine [cytosol] <=> deoxycytidine [nucleus]

3810. transport of deoxyguanosine (cytosol to extracellular) (MAR05041)
   deoxyguanosine [extracellular] + Na+ [extracellular] => deoxyguanosine [cytosol] + Na+ [cytosol]
   Genes: SLC28A2
   Evidence: PMID 12856181, 10772724

3811. transport of deoxyguanosine (cytosol to extracellular) (MAR06366)
   deoxyguanosine [cytosol] <=> deoxyguanosine [extracellular]
   Genes: SLC29A1 or SLC29A2
   Evidence: PMID 12838422, 12006583, 14747464, 16595656, 17187757, 17279066, 7479738

3812. transport of deoxyguanosine (cytosol to extracellular) (MAR06359)
   deoxyguanosine [extracellular] + 2 Na+ [extracellular] => deoxyguanosine [cytosol] + 2 Na+ [cytosol]
   Genes: SLC28A3
   Evidence: PMID 12856181

3813. transport of Fe2+ (cytosol to mitochondria) (MAR05420)
   Fe2+ [cytosol] => Fe2+ [mitochondria]
   Genes: SLC25A37 or SLC25A28

3814. transport of N-acetylneuraminate (cytosol to nucleus) (MAR05424)
   N-acetylneuraminate [cytosol] <=> N-acetylneuraminate [nucleus]

3815. transport of Fe2+ (cytosol to extracellular) (MAR05987)
   Fe2+ [extracellular] + H+ [extracellular] => Fe2+ [cytosol] + H+ [cytosol]
   Genes: SLC11A1 or SLC11A2 or SLC40A1
   Evidence: PMID 14530970

3816. transport of Fe2+ (cytosol to extracellular) (MAR09197)
   Fe2+ [cytosol] => Fe2+ [extracellular]
   Genes: SLC40A1

3817. transport of zinc (cytosol to extracellular) (MAR05989)
   H+ [extracellular] + zinc [extracellular] => H+ [cytosol] + zinc [cytosol]
   Genes: SLC39A14 or SLC11A2 or SLC39A8 or SLC39A5 or SLC39A6 or SLC39A3 or SLC39A1 or SLC39A4 or SLC39A2 or SLC39A10
   Evidence: PMID 14530970

3818. transport of zinc (cytosol to extracellular) (MAR06370)
   zinc [cytosol] => zinc [extracellular]
   Genes: SLC30A1
   Evidence: PMID 12748859

3819. transport of zinc (cytosol to Golgi apparatus) (MAR09199)
   zinc [cytosol] => zinc [Golgi apparatus]
   Genes: SLC30A6 or SLC30A7

3820. transport of zinc (cytosol to endoplasmic reticulum) (MAR09200)
   zinc [cytosol] <=> zinc [endoplasmic reticulum]
   Genes: SLC39A7

3821. transport of thiamin (cytosol to extracellular) (MAR06059)
   H+ [extracellular] + thiamin [extracellular] => H+ [cytosol] + thiamin [cytosol]
   Genes: SLC19A2 or SLC19A3
   Evidence: PMID 14770311

3822. Transport of Thiamine (MAR07592)
   ATP [cytosol] + H2O [cytosol] + thiamin [cytosol] => ADP [cytosol] + H+ [cytosol] + Pi [cytosol] + thiamin [extracellular]
   Evidence: PMID 10964259, 8254515
   Note: https://doi.org/10.1258/000456306775141713 chapter 11, page 275

3823. Thiamine Transprot (Passive - Red Blood Cell) (MAR11320)
   thiamin [extracellular] <=> thiamin [cytosol]
   Evidence: PMID 21749716

3824. Thiamine Transport in via Proton Antiport (MAR11433)
   H+ [cytosol] + thiamin [extracellular] <=> H+ [extracellular] + thiamin [cytosol]
   Genes: SLC19A2 or SLC19A3

3825. transport of noradrenaline (cytosol to extracellular) (MAR06241)
   noradrenaline [cytosol] <=> noradrenaline [extracellular]
   Genes: SLC22A2 or SLC22A3 or SLC29A4 or SLC22A1
   Evidence: PMID 12883891

3826. transport of noradrenaline (cytosol to extracellular) (MAR06242)
   2 Na+ [extracellular] + noradrenaline [extracellular] => 2 Na+ [cytosol] + noradrenaline [cytosol]
   Genes: SLC6A2 or SLC6A3

3827. transport of noradrenaline (cytosol to extracellular) (MAR07637)
   2 ATP [cytosol] + 2 H2O [cytosol] + 3 noradrenaline [cytosol] => 2 ADP [cytosol] + 2 H+ [cytosol] + 3 noradrenaline [extracellular] + 2 Pi [cytosol]
   Genes: SLC18A1 or SLC18A2

3828. transport of noradrenaline (cytosol to extracellular) (MAR09615)
   Na+ [extracellular] + noradrenaline [extracellular] => Na+ [cytosol] + noradrenaline [cytosol]
   Genes: SLC6A2 or SLC6A3

3829. transport of serotonin (cytosol to extracellular) (MAR06243)
   serotonin [cytosol] <=> serotonin [extracellular]
   Genes: SLC22A2 or SLC22A3 or SLC29A4 or SLC22A1
   Evidence: PMID 12883891

3830. transport of serotonin (cytosol to extracellular) (MAR06244)
   2 K+ [cytosol] + 2 Na+ [extracellular] + serotonin [extracellular] => 2 K+ [extracellular] + 2 Na+ [cytosol] + serotonin [cytosol]
   Genes: SLC6A4

3831. Serotonin Transport by Ent4 (MAR09905)
   H+ [extracellular] + serotonin [extracellular] <=> H+ [cytosol] + serotonin [cytosol]
   Genes: SLC29A4

3832. transport of serotonin (cytosol to extracellular) (MAR09612)
   Na+ [extracellular] + serotonin [extracellular] => Na+ [cytosol] + serotonin [cytosol]

3833. transport of LTD4 (cytosol to extracellular) (MAR06251)
   LTD4 [cytosol] <=> LTD4 [extracellular]
   Evidence: PMID 12883891, 12856180, 11023036, 1554704, 18021224, 4553030, 793184, 8725559, 8781017, 12739169

3834. transport of thromboxane B2 (cytosol to extracellular) (MAR06253)
   thromboxane B2 [cytosol] <=> thromboxane B2 [extracellular]
   Genes: SLC22A10
   Evidence: PMID 12883891, 12856180, 11023036, 1554704, 18021224, 4553030, 793184, 8725559, 8781017, 12739169

3835. transport of leukotriene A4 (cytosol to extracellular) (MAR06254)
   leukotriene A4 [cytosol] <=> leukotriene A4 [extracellular]
   Genes: SLC22A10
   Evidence: PMID 12883891, 12856180, 11023036, 1554704, 18021224, 4553030, 793184, 8725559, 8781017, 12739169

3836. transport of leukotriene B4 (cytosol to extracellular) (MAR06255)
   leukotriene B4 [cytosol] <=> leukotriene B4 [extracellular]
   Genes: SLC22A10
   Evidence: PMID 12883891, 12856180, 11023036, 1554704, 18021224, 4553030, 793184, 8725559, 8781017, 12739169

3837. transport of leukotriene F4 (cytosol to extracellular) (MAR06256)
   leukotriene F4 [cytosol] <=> leukotriene F4 [extracellular]
   Genes: SLC22A10
   Evidence: PMID 12883891, 12856180, 11023036, 1554704, 18021224, 4553030, 793184, 8725559, 8781017, 12739169

3838. transport of reverse triiodthyronine (cytosol to extracellular) (MAR06257)
   reverse triiodthyronine [cytosol] <=> reverse triiodthyronine [extracellular]
   Genes: SLCO4A1 or SLCO1B1 or SLCO1C1
   Evidence: PMID 12883891, 12856180, 11023036, 1554704, 18021224, 4553030, 793184, 8725559, 8781017, 12739169

3839. transport of prostaglandin A1 (cytosol to extracellular) (MAR06259)
   prostaglandin A1 [cytosol] <=> prostaglandin A1 [extracellular]
   Genes: SLC22A10
   Evidence: PMID 12883891, 12856180, 11023036, 1554704, 18021224, 4553030, 793184, 8725559, 8781017, 12739169

3840. transport of prostaglandin B1 (cytosol to extracellular) (MAR06261)
   prostaglandin B1 [cytosol] <=> prostaglandin B1 [extracellular]
   Genes: SLC22A10
   Evidence: PMID 12883891, 12856180, 11023036, 1554704, 18021224, 4553030, 793184, 8725559, 8781017, 12739169

3841. transport of prostaglandin B2 (cytosol to extracellular) (MAR06262)
   prostaglandin B2 [cytosol] <=> prostaglandin B2 [extracellular]
   Genes: SLC22A10
   Evidence: PMID 12883891, 12856180, 11023036, 1554704, 18021224, 4553030, 793184, 8725559, 8781017, 12739169

3842. transport of prostaglandin C1 (cytosol to extracellular) (MAR06263)
   prostaglandin C1 [cytosol] <=> prostaglandin C1 [extracellular]
   Genes: SLC22A10
   Evidence: PMID 12883891, 12856180, 11023036, 1554704, 18021224, 4553030, 793184, 8725559, 8781017, 12739169

3843. transport of prostaglandin C2 (cytosol to extracellular) (MAR06264)
   prostaglandin C2 [cytosol] <=> prostaglandin C2 [extracellular]
   Genes: SLC22A10
   Evidence: PMID 12883891, 12856180, 11023036, 1554704, 18021224, 4553030, 793184, 8725559, 8781017, 12739169

3844. transport of prostaglandin D1 (cytosol to extracellular) (MAR06265)
   prostaglandin D1 [cytosol] <=> prostaglandin D1 [extracellular]
   Genes: SLC22A10
   Evidence: PMID 12883891, 12856180, 11023036, 1554704, 18021224, 4553030, 793184, 8725559, 8781017, 12739169

3845. transport of deoxyinosine (cytosol to extracellular) (MAR06354)
   deoxyinosine [extracellular] + Na+ [extracellular] => deoxyinosine [cytosol] + Na+ [cytosol]
   Genes: SLC28A2 or SLC28A3
   Evidence: PMID 12856181, 10772724

3846. transport of deoxyinosine (cytosol to extracellular) (MAR06369)
   deoxyinosine [cytosol] => deoxyinosine [extracellular]
   Genes: SLC29A1 or SLC29A2
   Evidence: PMID 12838422, 12006583, 14747464, 16595656, 17187757, 17279066, 7479738

3847. transport of deoxyinosine (cytosol to extracellular) (MAR06365)
   deoxyinosine [extracellular] + 2 Na+ [extracellular] => deoxyinosine [cytosol] + 2 Na+ [cytosol]
   Genes: SLC28A3
   Evidence: PMID 12856181

3848. transport of sulfotaurolithocholate (cytosol to extracellular) (MAR06392)
   ATP [cytosol] + H2O [cytosol] + sulfotaurolithocholate [cytosol] => ADP [cytosol] + H+ [cytosol] + Pi [cytosol] + sulfotaurolithocholate [extracellular]
   Genes: ABCC1
   Evidence: PMID 17404808

3849. transport of sulfotaurolithocholate (cytosol to extracellular) (MAR09621)
   Na+ [extracellular] + sulfotaurolithocholate [extracellular] => Na+ [cytosol] + sulfotaurolithocholate [cytosol]
   Genes: SLC10A6

3850. Release of B12 by SIMPle Diffusion (MAR06873)
   cobamide-coenzyme [cytosol] => cobamide-coenzyme [extracellular]
   Note: https://books.google.se/books/about/Advanced_Nutrition_and_Human_Metabolism.html?id=6CBrPX8oIX8C Sareen S. Gropper, Jack L. Smith, James L. Groff (2009) Advanced nutrition and human metabolism, Wadsworth cengage learning, 5th edition, page 359-360.

3851. Transport of Adenosylcobalamin into the Intestine (MAR06884)
   cobamide-coenzyme [extracellular] => cobamide-coenzyme [cytosol]
   Genes: CUBN and CBLIF and AMN
   Evidence: PMID 19832808
   Note: Janos Zempleni, Robert B. Rucker, Donald B. McCormick, John W. Suttie (2007) Handbook of vitamins, CRC press, chapter 13, page 418-422

3852. Transport of Glycylproline by the Apical Pept1 Amino Acid Transporters (MAR06913)
   H+ [extracellular] + Glycylproline [extracellular] => H+ [cytosol] + Glycylproline [cytosol]
   Genes: SLC15A1
   Evidence: PMID 7858848, 14965252, 14977407, 10330047

3853. Transport of Glycylproline (MAR10486)
   Glycylproline [cytosol] <=> Glycylproline [extracellular]
   Evidence: PMID 24870542

3854. transport of nitrite (cytosol to extracellular) (MAR06991)
   nitrite [cytosol] <=> nitrite [extracellular]

3855. Nitrite Dioxide Transport, Assumed Diffusion (MAR12088)
   H+ [extracellular] + nitrite [extracellular] <=> H+ [cytosol] + nitrite [cytosol]

3856. Transport of Leucylleucine by the Apical Pept1 Amino Acid Transporters (MAR07150)
   H+ [extracellular] + Leucylleucine [extracellular] => H+ [cytosol] + Leucylleucine [cytosol]
   Genes: SLC15A1
   Evidence: PMID 7858848, 14965252, 14977407, 10330047

3857. Transport of Leucylleucine, Reversible (MAR10485)
   Leucylleucine [cytosol] <=> Leucylleucine [extracellular]
   Evidence: PMID 24870542

3858. Transport of Prolylglycine by the Apical Pept1 Amino Acid Transporters (MAR07192)
   H+ [extracellular] + L-Prolinylglycine [extracellular] => H+ [cytosol] + L-Prolinylglycine [cytosol]
   Genes: SLC15A1
   Evidence: PMID 7858848, 14965252, 14977407, 10330047

3859. Transport of Prolylglycine (MAR10487)
   L-Prolinylglycine [cytosol] <=> L-Prolinylglycine [extracellular]
   Evidence: PMID 24870542

3860. transport of N-acetylneuraminate (cytosol to lysosome) (MAR07196)
   H+ [cytosol] + N-acetylneuraminate [cytosol] <=> H+ [lysosome] + N-acetylneuraminate [lysosome]
   Genes: SLC17A5

3861. transport of histamine (cytosol to extracellular) (MAR07633)
   2 ATP [cytosol] + 2 H2O [cytosol] + 3 histamine [cytosol] => 2 ADP [cytosol] + 2 H+ [cytosol] + 3 histamine [extracellular] + 2 Pi [cytosol]
   Genes: SLC18A1 or SLC18A2

3862. transport of D-aspartate (cytosol to extracellular) (MAR07639)
   D-aspartate [extracellular] + H+ [extracellular] + K+ [cytosol] + 3 Na+ [extracellular] => D-aspartate [cytosol] + H+ [cytosol] + K+ [extracellular] + 3 Na+ [cytosol]
   Genes: SLC1A3 or SLC1A6 or SLC1A1 or SLC1A2 or SLC1A7

3863. transport of D-aspartate (cytosol to peroxisome) (MAR07640)
   D-aspartate [cytosol] <=> D-aspartate [peroxisome]
   Genes: PXMP2
   Evidence: PMID 19352492
   Note: PXMP2 forms a non-selective pore in the peroxisomal membrane; Pxmp2-/- mice keep part of this permeability (PMID:19352492)

3864. D-Aspartate Transport, Extracellular (MAR07809)
   D-aspartate [cytosol] <=> D-aspartate [extracellular]
   Note: D-aspartate may exit by diffusion or require specific transporters.

3865. Transport of Vitamin K into Lymph (MAR07659)
   phylloquinone [cytosol] => phylloquinone [extracellular]
   Evidence: PMID 18841274

3866. transport of phylloquinone (cytosol to extracellular) (MAR08923)
   ATP [cytosol] + H2O [cytosol] + phylloquinone [extracellular] => ADP [cytosol] + H+ [cytosol] + phylloquinone [cytosol] + Pi [cytosol]

3867. transport of calcitriol (cytosol to nucleus) (MAR07750)
   calcitriol [cytosol] <=> calcitriol [nucleus]
   Evidence: PMID 16374421

3868. transport of LTD4 (cytosol to endoplasmic reticulum) (MAR08553)
   LTD4 [cytosol] <=> LTD4 [endoplasmic reticulum]

3869. transport of leukotriene A4 (cytosol to endoplasmic reticulum) (MAR08914)
   leukotriene A4 [cytosol] <=> leukotriene A4 [endoplasmic reticulum]

3870. transport of leukotriene B4 (cytosol to endoplasmic reticulum) (MAR08915)
   leukotriene B4 [cytosol] <=> leukotriene B4 [endoplasmic reticulum]

3871. transport of D-proline (cytosol to lysosome) (MAR08928)
   D-proline [cytosol] + H+ [cytosol] <=> D-proline [lysosome] + H+ [lysosome]
   Genes: SLC36A1

3872. transport of D-proline (cytosol to extracellular) (MAR08929)
   D-proline [extracellular] + H+ [extracellular] => D-proline [cytosol] + H+ [cytosol]
   Genes: SLC36A1

3873. D-Proline Transport, Extracellular (MAR08988)
   D-proline [cytosol] <=> D-proline [extracellular]
   Note: added during gap-filling. Diffusion into the blood is assumed.

3874. transport of etiocholanolone (cytosol to endoplasmic reticulum) (MAR09177)
   etiocholanolone [cytosol] <=> etiocholanolone [endoplasmic reticulum]

3875. Transport of 3Alpha-Hydroxy-5Beta-Androstan-17-One, Endoplasmatic Reticulum (MAR11853)
   ATP [cytosol] + etiocholanolone [endoplasmic reticulum] + H2O [cytosol] => ADP [cytosol] + etiocholanolone [cytosol] + H+ [cytosol] + Pi [cytosol]
   Evidence: PMID 15290871

3876. transport of etiocholanolone (cytosol to extracellular) (MAR09178)
   etiocholanolone [cytosol] <=> etiocholanolone [extracellular]

3877. Transport of 3Alpha-Hydroxy-5Beta-Androstan-17-One, Extracellular (MAR11759)
   ATP [cytosol] + etiocholanolone [cytosol] + H2O [cytosol] => ADP [cytosol] + etiocholanolone [extracellular] + H+ [cytosol] + Pi [cytosol]
   Genes: ABCB1
   Evidence: PMID 15290871

3878. transport of D-ornithine (cytosol to peroxisome) (MAR09179)
   D-ornithine [cytosol] <=> D-ornithine [peroxisome]
   Genes: PXMP2
   Evidence: PMID 19352492
   Note: PXMP2 forms a non-selective pore in the peroxisomal membrane; Pxmp2-/- mice keep part of this permeability (PMID:19352492)

3879. Transport of Ornithine, Peroxisomal (MAR11843)
   D-ornithine [peroxisome] + H+ [cytosol] <=> D-ornithine [cytosol] + H+ [peroxisome]
   Evidence: PMID 12807890

3880. transport of D-ornithine (cytosol to extracellular) (MAR09180)
   D-ornithine [cytosol] <=> D-ornithine [extracellular]

3881. Transport of Ornithine, Extracellular Space (MAR11844)
   D-ornithine [cytosol] + H+ [extracellular] <=> D-ornithine [extracellular] + H+ [cytosol]
   Evidence: PMID 12807890

3882. transport of creatinine (cytosol to extracellular) (MAR09195)
   creatinine [cytosol] <=> creatinine [extracellular]
   Genes: SLC22A2

3883. transport of creatinine (cytosol to extracellular) (MAR09619)
   creatinine [extracellular] + H+ [extracellular] => creatinine [cytosol] + H+ [cytosol]
   Genes: SLC47A1 or SLC47A2

3884. transport of guanidine (cytosol to extracellular) (MAR09581)
   guanidine [cytosol] <=> guanidine [extracellular]
   Genes: SLC22A3 or SLC22A1

3885. transport of guanidine (cytosol to extracellular) (MAR09582)
   guanidine [extracellular] + H+ [extracellular] => guanidine [cytosol] + H+ [cytosol]
   Genes: SLC47A1 or SLC47A2

3886. transport of metformin (cytosol to extracellular) (MAR09583)
   metformin [cytosol] <=> metformin [extracellular]
   Genes: SLC22A2 or SLC22A1

3887. transport of metformin (cytosol to extracellular) (MAR09584)
   H+ [extracellular] + metformin [extracellular] => H+ [cytosol] + metformin [cytosol]
   Genes: SLC47A1 or SLC47A2

3888. Vitamin Transport by ABCa4 (MAR09903)
   ATP [cytosol] + H2O [cytosol] + retinal [extracellular] => ADP [cytosol] + H+ [cytosol] + Pi [cytosol] + retinal [cytosol]
   Genes: ABCA4

3889. Transport of Retinal (MAR10483)
   retinal [cytosol] <=> retinal [extracellular]
   Evidence: PMID 24870542

3890. Transport of 6Z,9Z-Octadecadienoylcarnitine (MAR09914)
   (6Z,9Z)-octadecadienoylcarnitine [cytosol] + Na+ [cytosol] => (6Z,9Z)-octadecadienoylcarnitine [extracellular] + Na+ [extracellular]
   Genes: SLC22A5

3891. Transport of 6Z,9Z-Octadecadienoylcarnitine (MAR11272)
   (6Z,9Z)-octadecadienoylcarnitine [extracellular] <=> (6Z,9Z)-octadecadienoylcarnitine [cytosol]

3892. Transport of L-Oleoylcarnitine (MAR09915)
   Na+ [cytosol] + octadecenoylcarnitine(5) [cytosol] => Na+ [extracellular] + octadecenoylcarnitine(5) [extracellular]
   Genes: SLC22A5

3893. Transport of L-Oleoylcarnitine (MAR11274)
   octadecenoylcarnitine(5) [extracellular] <=> octadecenoylcarnitine(5) [cytosol]

3894. Transport of O-Octadecanoyl-R-Carnitine (MAR09916)
   Na+ [cytosol] + stearoylcarnitine [cytosol] => Na+ [extracellular] + stearoylcarnitine [extracellular]
   Genes: SLC22A5

3895. Transport of O-Octadecanoyl-R-Carnitine (MAR11277)
   stearoylcarnitine [extracellular] <=> stearoylcarnitine [cytosol]

3896. Transport of Palmitoleoyl-Carnitine (MAR09918)
   Na+ [cytosol] + palmitoleoyl-carnitine [cytosol] => Na+ [extracellular] + palmitoleoyl-carnitine [extracellular]
   Genes: SLC22A5

3897. Transport of Palmitoleoyl-Carnitine (MAR11270)
   palmitoleoyl-carnitine [extracellular] <=> palmitoleoyl-carnitine [cytosol]

3898. Transport of Tetradecanoyl Carnitine, Sodium Symport (MAR09961), EC 3.1.1.4
   Na+ [cytosol] + tetradecenoylcarnitine(5) [cytosol] <=> Na+ [extracellular] + tetradecenoylcarnitine(5) [extracellular]

3899. Transport of Tetradecanoyl Carnitine (MAR11280)
   tetradecenoylcarnitine(5) [extracellular] <=> tetradecenoylcarnitine(5) [cytosol]
   Evidence: PMID 19720082

3900. Transport of 12-Hydroperoxyeicosa-5, 8, 10, 14-Tetraenoate, by FATP (MAR09962), EC 3.1.1.4
   12(S)-HPETE [cytosol] + ATP [cytosol] + H2O [cytosol] => 12(S)-HPETE [extracellular] + ADP [cytosol] + H+ [cytosol] + Pi [cytosol]
   Evidence: PMID 9831619, 5555776, 23104810